SRR9205709.asm1 (Gibbons-Lab/2021_microbiome_course_data): Arginine and proline metabolism
Organism: an organism or community that the file does not name
29 reactions and 20 genes.
The model file names no subsystems; reactions are grouped by the subsystem or pathway that their identifiers have in BiGG, VMH, KEGG or MetaCyc, so a group may be only a fragment of its pathway.

- N2-Acetyl-L-ornithine + H2O -> Acetate + Ornithine in the cytosol. Acetylornithine deacetylase (EC 3.5.1.14, 3.5.1.16), encoded by k141_62_37.
- Carbamoyl phosphate + Ornithine <-> L-Citrulline + H+ + Phosphate in the cytosol. Ornithine carbamoyltransferase (EC 2.1.3.3), encoded by k141_62_222.
- L-Aspartate + ATP + L-Citrulline -> AMP + N(omega)-(L-Arginino)succinate + H+ + Diphosphate in the cytosol. Argininosuccinate synthase (EC 6.3.4.5), encoded by k141_62_240 or k141_62_274.
- N(omega)-(L-Arginino)succinate <-> L-Arginine + Fumarate in the cytosol. Argininosuccinate lyase (EC 4.3.2.1), encoded by k141_62_240.
- L-Arginine + H+ -> Agmatine + CO2 in the cytosol. Arginine decarboxylase (EC 4.1.1.19), encoded by k141_14_75.
- L-Arginine + Pyruvate <-> 2-Oxoarginine + L-Alanine in the cytosol. L Arginine pyruvate transaminase (EC 2.6.1.84), encoded by k141_83_6.
- 2-Oxoglutarate + Ornithine <-> L-Glutamate 5-semialdehyde + L-Glutamate in the cytosol. Ornithine transaminase (EC 2.6.1.13), encoded by k141_62_272.
- L-Glutamate 5-semialdehyde -> 1-Pyrroline-5-carboxylate + H2O + H+ in the cytosol. L-glutamate 5-semialdehyde dehydratase (spontaneous), spontaneous (no gene).
- 1-Pyrroline-5-carboxylate + 2 H+ + Nicotinamide adenine dinucleotide phosphate - reduced -> Nicotinamide adenine dinucleotide phosphate + L-Proline in the cytosol. Pyrroline-5-carboxylate reductase (EC 1.5.1.2), encoded by k141_4_25.
- 1-Pyrroline-5-carboxylate + 2 H+ + Nicotinamide adenine dinucleotide - reduced -> Nicotinamide adenine dinucleotide + L-Proline in the cytosol. Pyrroline-5-carboxylate reductase(nadh) (EC 1.5.1.2, 1.5.99.8), encoded by k141_4_25 or k141_62_271.
- Acetyl-CoA + L-Glutamate -> N-Acetyl-L-glutamate + Coenzyme A + H+ in the cytosol. N-acetylglutamate synthase (EC 2.3.1.1), encoded by k141_36_151.
- N-Acetyl-L-glutamate + ATP -> N-Acetyl-L-glutamyl 5-phosphate + ADP in the cytosol. Acetylglutamate kinase (EC 2.7.2.8), encoded by k141_14_74.
- N-Acetyl-L-glutamate 5-semialdehyde + Nicotinamide adenine dinucleotide phosphate + Phosphate <-> N-Acetyl-L-glutamyl 5-phosphate + H+ + Nicotinamide adenine dinucleotide phosphate - reduced in the cytosol. N-acetyl-g-glutamyl-phosphate reductase (EC 1.2.1.38), encoded by k141_62_273.
- N2-Acetyl-L-ornithine + 2-Oxoglutarate <-> N-Acetyl-L-glutamate 5-semialdehyde + L-Glutamate in the cytosol. Acetylornithine transaminase (EC 2.6.1.11), encoded by k141_62_272.
- N-Acetyl-L-glutamate 5-semialdehyde + H2O -> Acetate + L-Glutamate 5-semialdehyde in the cytosol. N-acetylornithine deacetylase, encoded by k141_62_37.
- ATP + L-Glutamate -> ADP + L-Glutamate 5-phosphate in the cytosol. Glutamate 5-kinase (EC 2.7.2.11), encoded by k141_62_223 or k141_62_226.
- L-Glutamate 5-phosphate + H+ + Nicotinamide adenine dinucleotide phosphate - reduced -> L-Glutamate 5-semialdehyde + Nicotinamide adenine dinucleotide phosphate + Phosphate in the cytosol. Glutamate-5-semialdehyde dehydrogenase (EC 1.2.1.41), encoded by k141_62_223.
- L-Glutamate 5-phosphate + H+ + Nicotinamide adenine dinucleotide - reduced -> L-Glutamate 5-semialdehyde + Nicotinamide adenine dinucleotide + Phosphate in the cytosol. Glutamate 5 semialdehyde dehydrogenase (EC 1.2.1.41), encoded by k141_62_223.
- H2O + L-Prolinylglycine -> Glycine + L-Proline in the cytosol. Aminopeptidase (pro-gly), encoded by k141_57_131 or k141_91_120.
- L-Arginine + H+ -> Agmatine + CO2 in the periplasm. Arginine decarboxylase (EC 4.1.1.19), encoded by k141_14_75.
- 2 ATP + L-Glutamine + H2O + Bicarbonate -> 2 ADP + Carbamoyl phosphate + L-Glutamate + 2 H+ + Phosphate in the cytosol. Carbamoyl-phosphate synthase (glutamine-hydrolysing) (EC 6.3.5.5), encoded by k141_68_113 or k141_68_114 or (k141_57_304 and k141_68_113) or (k141_68_113 and k141_68_114).
- L 1 Pyrroline 3 hydroxy 5 carboxylate + 2 H+ + Nicotinamide adenine dinucleotide phosphate - reduced <-> Trans 4 Hydroxy L proline + Nicotinamide adenine dinucleotide phosphate in the cytosol. L hydroxyproline reductase  NADP (EC 1.5.1.12, 1.5.1.2), no gene assigned.
- 5-Methylthio-D-ribose + ATP -> 5-Methylthio-5-deoxy-D-ribose 1-phosphate + ADP + H+ in the cytosol. 5-methylthioribose kinase (EC 2.7.1.100), no gene assigned.
- 5-Methylthio-5-deoxy-D-ribose 1-phosphate <-> 5-Methylthio-5-deoxy-D-ribulose 1-phosphate in the cytosol. 5-methylthioribose-1-phosphate isomerase (EC 5.3.1.23), no gene assigned.
- 5-Methylthio-5-deoxy-D-ribulose 1-phosphate -> 2,3-diketo-5-methylthio-1-phosphopentane + H2O in the cytosol. 5-Methylthio-5-deoxy-D-ribulose 1-phosphate dehydratase (EC 4.2.1.109), no gene assigned.
- L 1 Pyrroline 3 hydroxy 5 carboxylate + 2 H2O + Nicotinamide adenine dinucleotide -> L erythro 4 Hydroxyglutamate + H+ + Nicotinamide adenine dinucleotide - reduced in the cytosol. L-1-pyrroline-3-hydroxy-5-carboxylate dehydrogenase (EC 1.2.1.88, 1.5.1.12), no gene assigned.
- 2-Oxoglutarate + L erythro 4 Hydroxyglutamate -> 4 Hydroxy 2 oxoglutarate + L-Glutamate in the cytosol. L erythro 4 Hydroxyglutamate2 oxoglutarate aminotransferase (EC 2.6.1.23), encoded by k141_36_154 or k141_83_6.
- L 1 Pyrroline 3 hydroxy 5 carboxylate + Nicotinamide adenine dinucleotide - reduced + 2 H+ -> Trans 4 Hydroxy L proline + Nicotinamide adenine dinucleotide in the cytosol. PY5CCR, encoded by k141_4_25.
- L 1 Pyrroline 3 hydroxy 5 carboxylate + Nicotinamide adenine dinucleotide phosphate - reduced + 2 H+ -> Trans 4 Hydroxy L proline + Nicotinamide adenine dinucleotide phosphate in the cytosol. PY5CCR2, encoded by k141_4_25.

Genes: k141_14_74, k141_36_151, k141_62_37, k141_62_272, k141_62_273, k141_57_131, k141_91_120, k141_14_75, k141_62_240, k141_62_274, k141_83_6, k141_68_113, k141_68_114, k141_57_304, k141_36_154, k141_62_223, k141_62_226, k141_62_222, k141_4_25, k141_62_271